A KEGG organism pathway
Organism: Streptomyces noursei NK660 (Prokaryotes > Bacteria > Actinomycetota > Streptomyces) (part 9 of 9)
Genes are placed on KEGG's reference pathway by orthology. The organism may not use every step.

[Further reactions]
- (2S)-2,3-Dihydroxypropane-1-sulfonate <=> 2-Oxo-3-hydroxypropane-1-sulfonate. (2S)-2,3-Dihydroxypropane-1-sulfonate + NADP+ <=> 2-Oxo-3-hydroxypropane-1-sulfonate + NADPH + H+ (R13574, EC 1.1.1.-). Catalysed by (S)-2,3-Dihydroxypropane-1-sulfonate 2-dehydrogenase: DC74_1847.
- Nitroalkane <=> Nitrite. Ethylnitronate + Oxygen + Reduced FMN <=> Acetaldehyde + Nitrite + FMN + H2O (R00025, EC 1.13.12.16). Catalysed by nitronate monooxygenase: DC74_3081, DC74_7708.
- Peptide <=> L-Proline. Peptide + H2O <=> L-Proline + Peptide (R00135, EC 3.4.11.5). Catalysed by proline iminopeptidase: DC74_3379.
- (R)-Malate <=> Pyruvate. (R)-Malate + NAD+ <=> Pyruvate + CO2 + NADH + H+ (R00215, EC 1.1.1.83). Catalysed by tartrate dehydrogenase/decarboxylase / D-malate dehydrogenase: DC74_636.
- 4-Carboxy-4-hydroxy-2-oxoadipate <=> Oxaloacetate. 4-Carboxy-4-hydroxy-2-oxoadipate <=> Oxaloacetate + Pyruvate (R00350, EC 4.1.3.17). Catalysed by 4-hydroxy-4-methyl-2-oxoglutarate aldolase: DC74_7760.
- 4-Hydroxy-2-oxoglutarate <=> Glyoxylate. 4-Hydroxy-2-oxoglutarate <=> Pyruvate + Glyoxylate (R00470, EC 4.1.3.42). Catalysed by 2-dehydro-3-deoxyphosphogluconate aldolase / (4S)-4-hydroxy-2-oxoglutarate aldolase: DC74_2776, DC74_6423.
- L-Asparagine <=> L-Aspartate. ATP + L-Aspartate + L-Glutamine + H2O <=> AMP + Diphosphate + L-Asparagine + L-Glutamate (R00578, EC 6.3.5.4). Catalysed by asparagine synthase (glutamine-hydrolysing): DC74_1048, DC74_1125, DC74_2058, DC74_2207, DC74_3398, DC74_410, DC74_7731.
- ITP <=> IMP. ITP + H2O <=> IMP + Diphosphate (R00720, EC 3.6.1.66). Catalysed by XTP/dITP diphosphohydrolase: DC74_3336.
- ITP <=> IDP. ATP + IDP <=> ADP + ITP (R00722, EC 2.7.4.6). Catalysed by nucleoside-diphosphate kinase: DC74_2957, DC74_3132.
- Ethanol <=> Acetaldehyde. Ethanol + NADP+ <=> Acetaldehyde + NADPH + H+ (R00746, EC 1.1.1.2). Catalysed by alcohol dehydrogenase (NADP+): DC74_4413.
- Ethanol <=> Acetaldehyde. Ethanol + NAD+ <=> Acetaldehyde + NADH + H+ (R00754, EC 1.1.1.1). Catalysed by S-(hydroxymethyl)glutathione dehydrogenase / alcohol dehydrogenase: DC74_2193, DC74_2784; alcohol dehydrogenase, propanol-preferring: DC74_409, DC74_7485.
- D-Sorbitol <=> D-Fructose. D-Sorbitol + NAD+ <=> D-Fructose + NADH + H+ (R00875, EC 1.1.1.14). Catalysed by L-iditol 2-dehydrogenase: DC74_6637.
- Dolichyl phosphate D-mannose <=> GDP-mannose + Dolichyl phosphate. GDP-mannose + Dolichyl phosphate <=> GDP + Dolichyl phosphate D-mannose (R01009, EC 2.4.1.83). Catalysed by dolichol-phosphate mannosyltransferase: DC74_7109.
- D-Ribose <=> D-Ribose 5-phosphate. ATP + D-Ribose <=> ADP + D-Ribose 5-phosphate (R01051, EC 2.7.1.15). Catalysed by ribokinase: DC74_2888.
- Butanal <=> Butanoyl-CoA. Butanal + CoA + NAD+ <=> Butanoyl-CoA + NADH + H+ (R01172, EC 1.2.1.10). Catalysed by acetaldehyde dehydrogenase: DC74_7439.
- 5-Methylcytosine <=> Thymine. 5-Methylcytosine + H2O <=> Thymine + Ammonia (R01411, EC 3.5.4.1). Catalysed by cytosine/creatinine deaminase: DC74_3846; cytosine/creatinine deaminase: DC74_3929.
- Cob(I)alamin <=> Cobamide coenzyme. ATP + Cob(I)alamin <=> Triphosphate + Cobamide coenzyme (R01492, EC 2.5.1.17). Catalysed by cob(I)alamin adenosyltransferase: DC74_5520; cob(I)alamin adenosyltransferase: DC74_2357.
- Deoxycytidine <=> dCMP. dCMP + H2O <=> Deoxycytidine + Orthophosphate (R01664, EC 3.1.3.5). Catalysed by 5'-nucleotidase: DC74_2019, DC74_4723; 5'-nucleotidase: DC74_3304.
- Pyridoxal <=> Pyridoxine. Pyridoxine + NADP+ <=> Pyridoxal + NADPH + H+ (R01708, EC 1.1.1.65). Catalysed by pyridoxine 4-dehydrogenase: DC74_3012, DC74_4756.
- Pyridoxal <=> Pyridoxamine. Pyridoxamine + H2O + Oxygen <=> Pyridoxal + Ammonia + Hydrogen peroxide (R01710, EC 1.4.3.5). Catalysed by pyridoxamine 5'-phosphate oxidase: DC74_1720, DC74_3737, DC74_4859.
- Pyridoxal <=> Pyridoxine. Pyridoxine + Oxygen <=> Pyridoxal + Hydrogen peroxide (R01711, EC 1.4.3.5). Catalysed by pyridoxamine 5'-phosphate oxidase: DC74_1720, DC74_3737, DC74_4859.
- (R)-S-Lactoylglutathione <=> (R)-Lactate. (R)-S-Lactoylglutathione + H2O <=> Glutathione + (R)-Lactate (R01736, EC 3.1.2.6). Catalysed by hydroxyacylglutathione hydrolase: DC74_1153, DC74_1966, DC74_3649.
- O-Acetyl-L-homoserine <=> L-Homocysteine. O-Acetyl-L-homoserine + Thiosulfate + Thioredoxin + H+ <=> L-Homocysteine + Sulfite + Thioredoxin disulfide + Acetate (R02026). Catalysed by cystathionine gamma-synthase: DC74_5133.
- Imidazole-4-acetaldehyde <=> Imidazole-4-acetate. Imidazole-4-acetaldehyde + NAD+ + H2O <=> Imidazole-4-acetate + NADH + H+ (R04065, EC 1.2.1.3). Catalysed by aldehyde dehydrogenase (NAD+): DC74_2194, DC74_2802, DC74_4549, DC74_5090.
- Mannitol <=> D-Mannitol 1-phosphate. D-Mannitol 1-phosphate + H2O <=> Mannitol + Orthophosphate (R02167, EC 3.1.3.22). Catalysed by mannitol-1-/sugar-/sorbitol-6-phosphatase: DC74_2830.
- Nicotinamide-beta-riboside <=> Nicotinamide. Nicotinamide-beta-riboside + Orthophosphate <=> Nicotinamide + alpha-D-Ribose 1-phosphate (R02294, EC 2.4.2.1). Catalysed by purine-nucleoside phosphorylase: DC74_5099.
- Nicotinamide-beta-riboside <=> Nicotinamide D-ribonucleotide. Nicotinamide D-ribonucleotide + H2O <=> Nicotinamide-beta-riboside + Orthophosphate (R02323, EC 3.1.3.5). Catalysed by 5'-nucleotidase: DC74_2019, DC74_4723; 5'-nucleotidase: DC74_3304.
- Nicotinamide D-ribonucleotide <=> NAD+. NAD+ + H2O <=> AMP + Nicotinamide D-ribonucleotide (R00103, EC 3.6.1.22). Catalysed by NAD+ diphosphatase: DC74_5335.
- Nicotinamide D-ribonucleotide <=> NAD+. ATP + Nicotinamide D-ribonucleotide <=> Diphosphate + NAD+ (R00137, EC 2.7.7.18). Catalysed by nicotinate-nucleotide adenylyltransferase: DC74_3108.
- Nicotinamide D-ribonucleotide <=> Nicotinate D-ribonucleotide. Nicotinamide D-ribonucleotide + H2O <=> Nicotinate D-ribonucleotide + Ammonia (R02322, EC 3.5.1.42). Catalysed by nicotinamide-nucleotide amidase: DC74_5839.
- Deoxycytidine <=> Deoxyuridine. Deoxycytidine + H2O <=> Deoxyuridine + Ammonia (R02485, EC 3.5.4.5). Catalysed by cytidine deaminase: DC74_5074.
- Deoxyuridine <=> dUMP. ATP + Deoxyuridine <=> ADP + dUMP (R02099, EC 2.7.1.21). Catalysed by thymidine kinase: DC74_5923.
- Deoxyuridine <=> dUMP. dUMP + H2O <=> Deoxyuridine + Orthophosphate (R02102, EC 3.1.3.5). Catalysed by 5'-nucleotidase: DC74_2019, DC74_4723; 5'-nucleotidase: DC74_3304.
- Deoxyuridine <=> Uracil. Deoxyuridine + Orthophosphate <=> Uracil + 2-Deoxy-D-ribose 1-phosphate (R02484, EC 2.4.2.4, 2.4.2.1). Catalysed by thymidine phosphorylase: DC74_5075; purine-nucleoside phosphorylase: DC74_5099.
- Prostaglandin F2alpha <=> Prostaglandin E2. Prostaglandin F2alpha + NADP+ <=> Prostaglandin E2 + NADPH + H+ (R02581, EC 1.1.1.184, 1.1.1.189). Catalysed by carbonyl reductase 1: DC74_1011.
- beta-D-Fructose 6-phosphate <=> alpha-D-Glucose 6-phosphate. alpha-D-Glucose 6-phosphate <=> beta-D-Fructose 6-phosphate (R02740, EC 5.3.1.9). Catalysed by glucose-6-phosphate isomerase: DC74_2414.
- 2-Deoxy-D-ribose 5-phosphate <=> D-Glyceraldehyde 3-phosphate. 2-Deoxy-D-ribose 5-phosphate <=> D-Glyceraldehyde 3-phosphate + Acetaldehyde (R01066, EC 4.1.2.4). Catalysed by deoxyribose-phosphate aldolase: DC74_5091.
- 2-Deoxy-D-ribose 5-phosphate <=> Deoxyribose. 2-Deoxy-D-ribose 5-phosphate + ADP <=> Deoxyribose + ATP (R02750, EC 2.7.1.15). Catalysed by ribokinase: DC74_2888.
- 3-Oxoacyl-[acyl-carrier protein] <=> (3R)-3-Hydroxyacyl-[acyl-carrier protein]. (3R)-3-Hydroxyacyl-[acyl-carrier protein] + NADP+ <=> 3-Oxoacyl-[acyl-carrier protein] + NADPH + H+ (R02767, EC 1.1.1.100). Catalysed by 3-oxoacyl-[acyl-carrier protein] reductase: DC74_1058, DC74_1564, DC74_1570, DC74_2134, DC74_2338, DC74_2362, DC74_3017, DC74_428, DC74_4647, DC74_5388, DC74_6596, DC74_7320, DC74_7428, DC74_8114.
- (3R)-3-Hydroxyacyl-[acyl-carrier protein] <=> trans-2,3-Dehydroacyl-[acyl-carrier protein]. (3R)-3-Hydroxyacyl-[acyl-carrier protein] <=> trans-2,3-Dehydroacyl-[acyl-carrier protein] + H2O (R10208, EC 4.2.1.59). Catalysed by 3-hydroxyacyl-[acyl-carrier-protein] dehydratase: DC74_7575.
- UDP-N-acetylmuramoyl-L-alanine <=> UDP-N-acetylmuramoyl-L-alanyl-D-glutamate. ATP + UDP-N-acetylmuramoyl-L-alanine + D-Glutamate <=> ADP + Orthophosphate + UDP-N-acetylmuramoyl-L-alanyl-D-glutamate (R02783, EC 6.3.2.9). Catalysed by UDP-N-acetylmuramoylalanine--D-glutamate ligase: DC74_2566.
- UDP-N-acetylmuramoyl-L-alanyl-gamma-D-glutamyl-L-lysine <=> UDPMurNAc(oyl-L-Ala-D-gamma-Glu-L-Lys-D-Ala-D-Ala). ATP + UDP-N-acetylmuramoyl-L-alanyl-gamma-D-glutamyl-L-lysine + D-Alanyl-D-alanine <=> ADP + Orthophosphate + UDPMurNAc(oyl-L-Ala-D-gamma-Glu-L-Lys-D-Ala-D-Ala) (R04573, EC 6.3.2.10). Catalysed by UDP-N-acetylmuramoyl-tripeptide--D-alanyl-D-alanine ligase: DC74_2568.
- UDPMurNAc(oyl-L-Ala-D-gamma-Glu-L-Lys-D-Ala-D-Ala) <=> MurAc(oyl-L-Ala-D-gamma-Glu-L-Lys-D-Ala-D-Ala)-diphospho-undecaprenol. UDPMurNAc(oyl-L-Ala-D-gamma-Glu-L-Lys-D-Ala-D-Ala) + di-trans,poly-cis-Undecaprenyl phosphate <=> UMP + MurAc(oyl-L-Ala-D-gamma-Glu-L-Lys-D-Ala-D-Ala)-diphospho-undecaprenol (R05629, EC 2.7.8.13). Catalysed by phospho-N-acetylmuramoyl-pentapeptide-transferase: DC74_2567.
- MurAc(oyl-L-Ala-D-gamma-Glu-L-Lys-D-Ala-D-Ala)-diphospho-undecaprenol <=> Undecaprenyl-diphospho-N-acetylmuramoyl-(N-acetylglucosamine)-L-alanyl-gamma-D-glutamyl-L-lysyl-D-alanyl-D-alanine. MurAc(oyl-L-Ala-D-gamma-Glu-L-Lys-D-Ala-D-Ala)-diphospho-undecaprenol + UDP-N-acetyl-alpha-D-glucosamine <=> Undecaprenyl-diphospho-N-acetylmuramoyl-(N-acetylglucosamine)-L-alanyl-gamma-D-glutamyl-L-lysyl-D-alanyl-D-alanine + UDP (R05662, EC 2.4.1.227). Catalysed by UDP-N-acetylglucosamine--N-acetylmuramyl-(pentapeptide) pyrophosphoryl-undecaprenol N-acetylglucosamine transferase: DC74_2564, DC74_5548, DC74_592.
- Undecaprenyl-diphospho-N-acetylmuramoyl-(N-acetylglucosamine)-L-alanyl-gamma-D-glutamyl-L-lysyl-D-alanyl-D-alanine <=> Undecaprenyl-diphospho-N-acetylmuramoyl-(N-acetylglucosamine)-L-alanyl-D-isoglutaminyl-L-lysyl-D-alanyl-D-alanine. ATP + Undecaprenyl-diphospho-N-acetylmuramoyl-(N-acetylglucosamine)-L-alanyl-gamma-D-glutamyl-L-lysyl-D-alanyl-D-alanine + Ammonia <=> ADP + Orthophosphate + Undecaprenyl-diphospho-N-acetylmuramoyl-(N-acetylglucosamine)-L-alanyl-D-isoglutaminyl-L-lysyl-D-alanyl-D-alanine (R05030, EC 6.3.5.13). Catalysed by lipid II isoglutaminyl synthase (glutamine-hydrolysing): DC74_7289; lipid II isoglutaminyl synthase (glutamine-hydrolysing): DC74_7290.
- XTP <=> Xanthosine 5'-phosphate. XTP + H2O <=> Xanthosine 5'-phosphate + Diphosphate (R02720, EC 3.6.1.66). Catalysed by XTP/dITP diphosphohydrolase: DC74_3336.
- Pantetheine <=> Pantetheine 4'-phosphate. ATP + Pantetheine <=> ADP + Pantetheine 4'-phosphate (R02971, EC 2.7.1.33). Catalysed by type I pantothenate kinase: DC74_3789; type III pantothenate kinase: DC74_4590.
- Reduced coenzyme F420 <=> Coenzyme F420. Coenzyme F420 + Hydrogen <=> Reduced coenzyme F420 (R03025, EC 1.12.98.1). Catalysed by coenzyme F420 hydrogenase subunit beta: DC74_399.
- UDP-N-acetylmuramoyl-L-alanine <=> UDP-N-acetylmuramate. ATP + UDP-N-acetylmuramate + L-Alanine <=> ADP + Orthophosphate + UDP-N-acetylmuramoyl-L-alanine (R03193, EC 6.3.2.8). Catalysed by UDP-N-acetylmuramate--alanine ligase: DC74_6090.
- O-Acetyl-L-homoserine <=> L-Cystathionine. O-Acetyl-L-homoserine + L-Cysteine <=> L-Cystathionine + Acetate (R03217, EC 2.5.1.48). Catalysed by cystathionine gamma-synthase: DC74_5133.
- 4-Trimethylammoniobutanal <=> 4-Trimethylammoniobutanoate. 4-Trimethylammoniobutanal + NAD+ + H2O <=> 4-Trimethylammoniobutanoate + NADH + H+ (R03283, EC 1.2.1.3). Catalysed by aldehyde dehydrogenase (NAD+): DC74_2194, DC74_2802, DC74_4549, DC74_5090.
- 2-Carboxy-2,5-dihydro-5-oxofuran-2-acetate <=> 3-Carboxy-cis,cis-muconate (R03307, EC 5.5.1.2). Catalysed by 3-carboxy-cis,cis-muconate cycloisomerase: DC74_481.
- 3-Carboxy-cis,cis-muconate <=> 3,4-Dihydroxybenzoate. 3,4-Dihydroxybenzoate + Oxygen <=> 3-Carboxy-cis,cis-muconate (R01631, EC 1.13.11.3). Catalysed by protocatechuate 3,4-dioxygenase, alpha subunit: DC74_482, DC74_6310; protocatechuate 3,4-dioxygenase, beta subunit: DC74_483, DC74_6309.
- 2-Carboxy-2,5-dihydro-5-oxofuran-2-acetate <=> 2-Oxo-2,3-dihydrofuran-5-acetate. 2-Carboxy-2,5-dihydro-5-oxofuran-2-acetate <=> 2-Oxo-2,3-dihydrofuran-5-acetate + CO2 (R03470, EC 4.1.1.44). Catalysed by 4-carboxymuconolactone decarboxylase: DC74_880; 3-oxoadipate enol-lactonase / 4-carboxymuconolactone decarboxylase: DC74_6311, DC74_6435.
- 2',3'-Cyclic AMP <=> 3'-AMP. 2',3'-Cyclic AMP + H2O <=> 3'-AMP (R03537, EC 3.1.4.16). Catalysed by 2',3'-cyclic-nucleotide 2'-phosphodiesterase / 3'-nucleotidase: DC74_2483; 2',3'-cyclic-nucleotide 2'-phosphodiesterase: DC74_7631.
- 3'-AMP <=> Adenosine. 3'-AMP + H2O <=> Adenosine + Orthophosphate (R01562, EC 3.1.3.6). Catalysed by 2',3'-cyclic-nucleotide 2'-phosphodiesterase / 3'-nucleotidase: DC74_2483.
- 2',3'-Cyclic UMP <=> 3'-UMP. 2',3'-Cyclic UMP + H2O <=> 3'-UMP (R03538, EC 3.1.4.16). Catalysed by 2',3'-cyclic-nucleotide 2'-phosphodiesterase / 3'-nucleotidase: DC74_2483; 2',3'-cyclic-nucleotide 2'-phosphodiesterase: DC74_7631.
- 3'-UMP <=> Uridine. 3'-UMP + H2O <=> Uridine + Orthophosphate (R01877, EC 3.1.3.6). Catalysed by 2',3'-cyclic-nucleotide 2'-phosphodiesterase / 3'-nucleotidase: DC74_2483.
- Cyanate <=> Carbamate. Cyanate + H+ + HCO3- <=> CO2 + Carbamate (R03546, EC 4.2.1.104). Catalysed by cyanate lyase: DC74_531.
- Carbamate <=> Carbamoyl phosphate. ATP + Carbamate <=> ADP + Carbamoyl phosphate (R01395, EC 6.3.5.5). Catalysed by carbamoyl-phosphate synthase large subunit: DC74_1939; carbamoyl-phosphate synthase small subunit: DC74_1940.
- D-Allose 6-phosphate <=> D-Allulose 6-phosphate (R09030, EC 5.3.1.6). Catalysed by ribose 5-phosphate isomerase B: DC74_3149, DC74_6850.
- L-Selenocysteine <=> L-Alanine + Hydrogen selenide. L-Selenocysteine + Reduced acceptor <=> Hydrogen selenide + L-Alanine + Acceptor (R03599, EC 4.4.1.16). Catalysed by cysteine desulfurase / selenocysteine lyase: DC74_2396, DC74_6343, DC74_7505.
- 2-Dehydro-3-deoxy-L-fuconate <=> L-Fuconate. L-Fuconate <=> 2-Dehydro-3-deoxy-L-fuconate + H2O (R03688, EC 4.2.1.68). Catalysed by L-fuconate dehydratase: DC74_2141.
- Phylloquinone <=> Phylloquinol. Phylloquinone + NADH + H+ <=> Phylloquinol + NAD+ (R03816, EC 1.6.5.2). Catalysed by NAD(P)H dehydrogenase (quinone): DC74_4364, DC74_7706; NAD(P)H dehydrogenase (quinone): DC74_157, DC74_4553; NAD(P)H dehydrogenase (quinone): DC74_174, DC74_7966.
- Glutaminyl-tRNA <=> L-Glutamyl-tRNA(Gln). Glutaminyl-tRNA + L-Glutamate + Orthophosphate + ADP <=> L-Glutamyl-tRNA(Gln) + L-Glutamine + ATP + H2O (R03905, EC 6.3.5.7). Catalysed by aspartyl-tRNA(Asn)/glutamyl-tRNA(Gln) amidotransferase subunit A: DC74_3290, DC74_363, DC74_5622; aspartyl-tRNA(Asn)/glutamyl-tRNA(Gln) amidotransferase subunit B: DC74_5624; aspartyl-tRNA(Asn)/glutamyl-tRNA(Gln) amidotransferase subunit C: DC74_5621.
- 2',3'-Cyclic CMP <=> 3'-CMP. 2',3'-Cyclic CMP + H2O <=> 3'-CMP (R03929, EC 3.1.4.16). Catalysed by 2',3'-cyclic-nucleotide 2'-phosphodiesterase / 3'-nucleotidase: DC74_2483; 2',3'-cyclic-nucleotide 2'-phosphodiesterase: DC74_7631.
- 3'-CMP <=> Cytidine. 3'-CMP + H2O <=> Cytidine + Orthophosphate (R02370, EC 3.1.3.6). Catalysed by 2',3'-cyclic-nucleotide 2'-phosphodiesterase / 3'-nucleotidase: DC74_2483.
- 3-Hydroxyisovaleryl-CoA <=> 3-Methylcrotonyl-CoA. 3-Hydroxyisovaleryl-CoA <=> 3-Methylcrotonyl-CoA + H2O (R04137, EC 4.2.1.17). Catalysed by enoyl-CoA hydratase: DC74_5577, DC74_5990, DC74_7676; 3-hydroxyacyl-CoA dehydrogenase / enoyl-CoA hydratase / 3-hydroxybutyryl-CoA epimerase: DC74_6742.
- Globoside <=> alpha-D-Galactosyl-(1->4)-beta-D-galactosyl-(1->4)-beta-D-glucosyl-(1<->1)-ceramide. alpha-D-Galactosyl-(1->4)-beta-D-galactosyl-(1->4)-beta-D-glucosyl-(1<->1)-ceramide + N-Acetyl-D-galactosamine <=> Globoside + H2O (R04184, EC 3.2.1.52). Catalysed by hexosaminidase: DC74_3257, DC74_3384, DC74_5048.
- alpha-D-Galactosyl-(1->4)-beta-D-galactosyl-(1->4)-beta-D-glucosyl-(1<->1)-ceramide <=> Lactosylceramide. alpha-D-Galactosyl-(1->4)-beta-D-galactosyl-(1->4)-beta-D-glucosyl-(1<->1)-ceramide + H2O <=> D-Galactose + Lactosylceramide (R03618, EC 3.2.1.22). Catalysed by alpha-galactosidase: DC74_1736.
- (2S,3S)-3-Hydroxy-2-methylbutanoyl-CoA <=> 2-Methylacetoacetyl-CoA. (2S,3S)-3-Hydroxy-2-methylbutanoyl-CoA + NAD+ <=> 2-Methylacetoacetyl-CoA + NADH + H+ (R04203, EC 1.1.1.35). Catalysed by 3-hydroxyacyl-CoA dehydrogenase / enoyl-CoA hydratase / 3-hydroxybutyryl-CoA epimerase: DC74_6742.
- (2S,3S)-3-Hydroxy-2-methylbutanoyl-CoA <=> 2-Methylbut-2-enoyl-CoA. (2S,3S)-3-Hydroxy-2-methylbutanoyl-CoA <=> 2-Methylbut-2-enoyl-CoA + H2O (R04204, EC 4.2.1.17). Catalysed by enoyl-CoA hydratase: DC74_5577, DC74_5990, DC74_7676; 3-hydroxyacyl-CoA dehydrogenase / enoyl-CoA hydratase / 3-hydroxybutyryl-CoA epimerase: DC74_6742.
- 2-Methylbut-2-enoyl-CoA <=> (S)-2-Methylbutanoyl-CoA. (S)-2-Methylbutanoyl-CoA + Acceptor <=> 2-Methylbut-2-enoyl-CoA + Reduced acceptor (R03172, EC 1.3.8.5, 1.3.8.7). Catalysed by acyl-CoA dehydrogenase: DC74_2173, DC74_5985, DC74_7476, DC74_7674, DC74_7879; short-chain 2-methylacyl-CoA dehydrogenase: DC74_3256.
- 4-Hydroxyphenylethanol <=> 4-Hydroxyphenylacetaldehyde. 4-Hydroxyphenylethanol + NAD+ <=> 4-Hydroxyphenylacetaldehyde + NADH + H+ (R04304, EC 1.1.1.90). Catalysed by aryl-alcohol dehydrogenase: DC74_349, DC74_624.
- O-1-Alk-1-enyl-2-acyl-sn-glycero-3-phosphoethanolamine <=> 1-Alkenyl-2-acylglycerol. O-1-Alk-1-enyl-2-acyl-sn-glycero-3-phosphoethanolamine + H2O <=> 1-Alkenyl-2-acylglycerol + Ethanolamine phosphate (R07381, EC 3.1.4.3). Catalysed by phospholipase C: DC74_3934, DC74_5630, DC74_6322, DC74_7510.
- N-Acetyl-D-galactosaminyl-(N-acetylneuraminyl)-D-galactosyl-D-glucosylceramide <=> GM3. N-Acetyl-D-galactosaminyl-(N-acetylneuraminyl)-D-galactosyl-D-glucosylceramide + H2O <=> GM3 + N-Acetyl-D-galactosamine (R04586, EC 3.2.1.52). Catalysed by hexosaminidase: DC74_3257, DC74_3384, DC74_5048.
- GM3 <=> Lactosylceramide. Lactosylceramide + N-Acetylneuraminate <=> GM3 + H2O (R03491, EC 3.2.1.18). Catalysed by sialidase-1: DC74_6539.
- 3-(3-Hydroxyphenyl)propanoic acid <=> 3-(2,3-Dihydroxyphenyl)propanoate. 3-(3-Hydroxyphenyl)propanoic acid + Oxygen + NADH + H+ <=> 3-(2,3-Dihydroxyphenyl)propanoate + H2O + NAD+ (R06786, EC 1.14.13.127). Catalysed by 3-(3-hydroxy-phenyl)propionate hydroxylase: DC74_5863.
- Phenylpropanoate <=> cis-3-(Carboxy-ethyl)-3,5-cyclo-hexadiene-1,2-diol. Phenylpropanoate + Oxygen + NADH + H+ <=> cis-3-(Carboxy-ethyl)-3,5-cyclo-hexadiene-1,2-diol + NAD+ (R06782, EC 1.14.12.19). Catalysed by 3-phenylpropionate/trans-cinnamate dioxygenase ferredoxin reductase component: DC74_2589, DC74_2995, DC74_4640, DC74_7662, DC74_8061, DC74_992; 3-phenylpropionate/trans-cinnamate dioxygenase ferredoxin component: DC74_1381, DC74_1697, DC74_2398.
- 5-Hydroxyindoleacetaldehyde <=> 5-Hydroxyindoleacetate. 5-Hydroxyindoleacetaldehyde + NAD+ + H2O <=> 5-Hydroxyindoleacetate + H+ + NADH (R04903, EC 1.2.1.3). Catalysed by aldehyde dehydrogenase (NAD+): DC74_2194, DC74_2802, DC74_4549, DC74_5090.
- 5-Hydroxykynurenamine <=> 5-Hydroxykynurenine. 5-Hydroxykynurenamine + CO2 <=> 5-Hydroxykynurenine (R04909, EC 4.1.1.28). Catalysed by aromatic-L-amino-acid/L-tryptophan decarboxylase: DC74_159, DC74_1848.
- Se-Methyl-L-selenocysteine <=> Methaneselenol. Se-Methyl-L-selenocysteine + H2O <=> Pyruvate + Ammonia + Methaneselenol (R09366, EC 4.4.1.1). Catalysed by cystathionine gamma-lyase: DC74_4260.
- L-Selenocysteine <=> L-Selenocystathionine. O-Phosphorylhomoserine + L-Selenocysteine <=> L-Selenocystathionine + Orthophosphate (R04944, EC 2.5.1.48). Catalysed by cystathionine gamma-synthase: DC74_5133.
- Selenohomocysteine <=> L-Selenomethionine. Selenohomocysteine + 5-Methyltetrahydropteroyltri-L-glutamate <=> L-Selenomethionine + Tetrahydropteroyltri-L-glutamate (R09365, EC 2.1.1.13, 2.1.1.14). Catalysed by 5-methyltetrahydrofolate--homocysteine methyltransferase: DC74_2127, DC74_7612; 5-methyltetrahydropteroyltriglutamate--homocysteine methyltransferase: DC74_1284.
- L-Selenomethionine <=> Methaneselenol. L-Selenomethionine + H2O <=> Methaneselenol + Ammonia + 2-Oxobutanoate (R04770, EC 4.4.1.1). Catalysed by cystathionine gamma-lyase: DC74_4260.
- L-Selenomethionine <=> Selenomethionyl-tRNA(Met). ATP + L-Selenomethionine + tRNA(Met) <=> AMP + Diphosphate + Selenomethionyl-tRNA(Met) (R04773, EC 6.1.1.10). Catalysed by methionyl-tRNA synthetase: DC74_4122.
- L-Selenocysteine <=> L-Selenocystathionine. O-Succinyl-L-homoserine + L-Selenocysteine <=> L-Selenocystathionine + Succinate (R04946, EC 2.5.1.48). Catalysed by cystathionine gamma-synthase: DC74_5133.
- GA2 <=> Lactosylceramide. GA2 + H2O <=> Lactosylceramide + N-Acetyl-D-galactosamine (R03492, EC 3.2.1.52). Catalysed by hexosaminidase: DC74_3257, DC74_3384, DC74_5048.
- 2',3'-Cyclic GMP <=> Guanosine 3'-phosphate. 2',3'-Cyclic GMP + H2O <=> Guanosine 3'-phosphate (R05135, EC 3.1.4.16). Catalysed by 2',3'-cyclic-nucleotide 2'-phosphodiesterase / 3'-nucleotidase: DC74_2483; 2',3'-cyclic-nucleotide 2'-phosphodiesterase: DC74_7631.
- Guanosine 3'-phosphate <=> Guanosine. Guanosine 3'-phosphate + H2O <=> Guanosine + Orthophosphate (R02148, EC 3.1.3.6). Catalysed by 2',3'-cyclic-nucleotide 2'-phosphodiesterase / 3'-nucleotidase: DC74_2483.
- trans-3-Chloroacrylic acid <=> trans-3-Chloroallyl aldehyde. trans-3-Chloroallyl aldehyde + H2O <=> trans-3-Chloroacrylic acid + 2 H+ (R05237, EC 1.2.1.3). Catalysed by aldehyde dehydrogenase (NAD+): DC74_2194, DC74_2802, DC74_4549, DC74_5090.
- trans-3-Chloroallyl aldehyde <=> trans-3-Chloro-2-propene-1-ol. trans-3-Chloro-2-propene-1-ol + NAD+ <=> trans-3-Chloroallyl aldehyde + NADH + H+ (R05233, EC 1.1.1.1). Catalysed by S-(hydroxymethyl)glutathione dehydrogenase / alcohol dehydrogenase: DC74_2193, DC74_2784; alcohol dehydrogenase, propanol-preferring: DC74_409, DC74_7485.
- cis-3-Chloroacrylic acid <=> cis-3-Chloroallyl aldehyde. cis-3-Chloroallyl aldehyde + H2O <=> cis-3-Chloroacrylic acid + 2 H+ (R05238, EC 1.2.1.3). Catalysed by aldehyde dehydrogenase (NAD+): DC74_2194, DC74_2802, DC74_4549, DC74_5090.
- cis-3-Chloroallyl aldehyde <=> cis-3-Chloro-2-propene-1-ol. cis-3-Chloro-2-propene-1-ol + NAD+ <=> cis-3-Chloroallyl aldehyde + NADH + H+ (R05234, EC 1.1.1.1). Catalysed by S-(hydroxymethyl)glutathione dehydrogenase / alcohol dehydrogenase: DC74_2193, DC74_2784; alcohol dehydrogenase, propanol-preferring: DC74_409, DC74_7485.
- Chloroacetic acid <=> Chloroacetaldehyde. Chloroacetaldehyde + NAD+ + H2O <=> Chloroacetic acid + NADH + H+ (R05286, EC 1.2.1.3). Catalysed by aldehyde dehydrogenase (NAD+): DC74_2194, DC74_2802, DC74_4549, DC74_5090.
- Chloroacetic acid <=> Glycolate. Chloroacetic acid + H2O <=> Glycolate + Hydrochloric acid (R05287, EC 3.8.1.2). Catalysed by 2-haloacid dehalogenase: DC74_308.
- Adipate semialdehyde <=> Adipate. Adipate semialdehyde + NADP+ + H2O <=> Adipate + NADPH + H+ (R05099, EC 1.2.1.4). Catalysed by NADP-dependent aldehyde dehydrogenase: DC74_2375.
- cis-2-Chloro-4-carboxymethylenebut-2-en-1,4-olide <=> 2-Chloromaleylacetate. cis-2-Chloro-4-carboxymethylenebut-2-en-1,4-olide + H2O <=> 2-Chloromaleylacetate (R05511, EC 3.1.1.45). Catalysed by carboxymethylenebutenolidase: DC74_4349, DC74_7831.
- Cobalt-precorrin 3 <=> Cobalt-precorrin 4. Cobalt-precorrin 3 + S-Adenosyl-L-methionine <=> Cobalt-precorrin 4 + S-Adenosyl-L-homocysteine (R05809, EC 2.1.1.131). Catalysed by precorrin-2 C20-methyltransferase / precorrin-3B C17-methyltransferase: DC74_4105.
- L-Allothreonine <=> Glycine. L-Allothreonine <=> Glycine + Acetaldehyde (R06171, EC 4.1.2.48). Catalysed by threonine aldolase: DC74_1832.
- (R,R)-Tartaric acid <=> 2-Hydroxy-3-oxosuccinate. (R,R)-Tartaric acid + NAD+ <=> 2-Hydroxy-3-oxosuccinate + NADH + H+ (R06180, EC 1.1.1.93). Catalysed by tartrate dehydrogenase/decarboxylase / D-malate dehydrogenase: DC74_636.
- (R)-Lipoate <=> Lipoyl-AMP. ATP + (R)-Lipoate <=> Diphosphate + Lipoyl-AMP (R07770, EC 6.3.1.20). Catalysed by lipoate---protein ligase: DC74_6467.
- 4-Fluoromuconolactone <=> 2-Maleylacetate. 4-Fluoromuconolactone + H2O <=> 2-Maleylacetate + Hydrofluoric acid (R08121, EC 3.1.1.45). Catalysed by carboxymethylenebutenolidase: DC74_4349, DC74_7831.
- 7,9,12-Decaketide intermediate 4 <=> 7,9,12-Decaketide intermediate 5. 7,9,12-Decaketide intermediate 4 + NADPH + H+ <=> 7,9,12-Decaketide intermediate 5 + NADP+ (R09264, EC 1.1.1.-). Catalysed by ketoreductase: DC74_6593.
- 1D-chiro-Inositol <=> 1-Keto-D-chiro-inositol. 1D-chiro-Inositol + NAD+ <=> 1-Keto-D-chiro-inositol + NADH + H+ (R09951, EC 1.1.1.369). Catalysed by myo-inositol 2-dehydrogenase / D-chiro-inositol 1-dehydrogenase: DC74_3216, DC74_3221.
- Linamarin <=> Acetone cyanohydrin. Linamarin + H2O <=> Acetone cyanohydrin + beta-D-Glucose (R10040, EC 3.2.1.21). Catalysed by beta-glucosidase: DC74_2885, DC74_6992; beta-glucosidase: DC74_3064.
- (S)-2-Aminobutanoate <=> 2-Oxobutanoate. (S)-2-Aminobutanoate + 2-Oxoglutarate <=> 2-Oxobutanoate + L-Glutamate (R10991, EC 2.6.1.42). Catalysed by branched-chain amino acid aminotransferase: DC74_2000, DC74_5655, DC74_7622.
- (R)-Lipoate <=> Enzyme N6-(lipoyl)lysine. ATP + (R)-Lipoate + [Lipoyl-carrier protein]-L-lysine <=> Protein N6-(lipoyl)lysine + AMP + Diphosphate (R11143, EC 6.3.1.20). Catalysed by lipoate---protein ligase: DC74_6467.
- (R)-Lipoate <=> Lipoylprotein. ATP + (R)-Lipoate + Glycine cleavage system H <=> Lipoylprotein + AMP + Diphosphate (R12433, EC 6.3.1.20). Catalysed by lipoate---protein ligase: DC74_6467.
- Dihydrolipoate <=> Dihydrolipoyl-AMP. ATP + Dihydrolipoate <=> Dihydrolipoyl-AMP + Diphosphate (R12434). Catalysed by lipoate---protein ligase: DC74_6467.
- Bilirubin <=> Biliverdin. Bilirubin + Oxidised coenzyme F420-(gamma-Glu)n <=> Biliverdin + Reduced coenzyme F420-(gamma-Glu)n (R12481, EC 1.3.98.-). Catalysed by F420H(2)-dependent biliverdin reductase: DC74_1763.
- Daidzin <=> Daidzein. Daidzin + H2O <=> Daidzein + beta-D-Glucose (R13051, EC 3.2.1.21). Catalysed by beta-glucosidase: DC74_2885, DC74_6992; beta-glucosidase: DC74_3064.
- 2-Aminoethylphosphonate <=> Phosphonoacetaldehyde. 2-Aminoethylphosphonate + Oxygen + H2O <=> Phosphonoacetaldehyde + Ammonia + Hydrogen peroxide (R13389, EC 1.5.3.27). Catalysed by 2-(methylaminoethyl)phosphonate oxidase: DC74_3310, DC74_7216.
- Acyl-[acyl-carrier protein] + Malonyl-[acyl-carrier protein] <=> 3-Oxoacyl-[acyl-carrier protein] + CO2 + Acyl-carrier protein (R02768, EC 2.3.1.179). Catalysed by 3-oxoacyl-[acyl-carrier-protein] synthase II: DC74_1236, DC74_2880, DC74_4642, DC74_4644, DC74_5506, DC74_6012, DC74_7576.

[Other genes on the map]
- DC74_3572: fatty acid desaturase [K00507; EC 1.14.19.1]
- DC74_5479: F0F1 ATP synthase subunit A [K02108]
- DC74_5481: F0F1 ATP synthase subunit B [K02109]
- DC74_5480: F-type proton-transporting ATPase C chain [K02110]
- DC74_5483: F0F1 ATP synthase subunit alpha [K02111; EC 7.1.2.2, 7.2.2.1]
- DC74_5485: F0F1 ATP synthase subunit beta [K02112; EC 7.1.2.2, 7.2.2.1]
- DC74_5482: ATP synthase subunit delta [K02113]
- DC74_5486: F0F1 ATP synthase subunit epsilon [K02114]
- DC74_5484: ATP synthase subunit gamma [K02115]
- DC74_2245: cytochrome c oxidase subunit 1-beta [K02274; EC 7.1.1.9]
- DC74_2645: cytochrome c oxidase subunit I [K02274; EC 7.1.1.9]
- DC74_2812: cytochrome c oxidase subunit I [K02274; EC 7.1.1.9]
- DC74_800: cytochrome c oxidase subunit I [K02274; EC 7.1.1.9]
- DC74_2646: cytochrome c oxidase subunit II [K02275; EC 7.1.1.9]
- DC74_2641: cytochrome c oxidase subunit III [K02276; EC 7.1.1.9]
- DC74_5387: glucosamine-6-phosphate deaminase [K02564; EC 3.5.99.6]
- DC74_2570: cell division protein FtsI/penicillin-binding protein [K03587; EC 3.4.16.4]
- DC74_1231: FAD-dependent pyridine nucleotide-disulfide oxidoreductase [K03885; EC 1.6.5.9]
- DC74_3536: NADH dehydrogenase [K03885; EC 1.6.5.9]
- DC74_3983: NADH dehydrogenase [K03885; EC 1.6.5.9]
- DC74_4682: NADH dehydrogenase [K03885; EC 1.6.5.9]
- DC74_2640: cytochrome c heme-binding subunit [K03889; EC 7.1.1.8]
- DC74_2639: ubiquinol-cytochrome c reductase iron-sulfur 'Rieske' subunit [K03890; EC 7.1.1.8]
- DC74_2638: cytochrome subunit beta [K03891; EC 7.1.1.8]
- DC74_3135: penicillin-binding protein [K05364]
- DC74_4185: penicillin-binding protein [K05364]
- DC74_5111: putative penicillin-binding protein [K05364]
- DC74_5459: penicillin-binding protein [K05364]
- DC74_4231: penicillin-binding protein [K05366; EC 2.4.99.28, 3.4.16.4]
- DC74_5204: penicillin-binding protein [K05366; EC 2.4.99.28, 3.4.16.4]
- DC74_3128: penicillin-binding protein [K05515; EC 3.4.16.4]
- DC74_1256: D-alanyl-D-alanine carboxypeptidase [K07258; EC 3.4.16.4]
- DC74_306: D-alanyl-D-alanine carboxypeptidase [K07258; EC 3.4.16.4]
- DC74_3692: D-alanyl-D-alanine carboxypeptidase [K07258; EC 3.4.16.4]
- DC74_3891: D-alanyl-D-alanine carboxypeptidase [K07258; EC 3.4.16.4]
- DC74_5026: D-alanyl-D-alanine carboxypeptidase [K07258; EC 3.4.16.4]
- DC74_6816: D-alanyl-D-alanine carboxypeptidase [K07258; EC 3.4.16.4]
- DC74_7122: D-alanyl-D-alanine carboxypeptidase [K07258; EC 3.4.16.4]
- DC74_4560: D-alanyl-D-alanine carboxypeptidase [K07259; EC 3.4.16.4, 3.4.21.-]
- DC74_8094: serine-type D-Ala-D-Ala carboxypeptidase [K07259; EC 3.4.16.4, 3.4.21.-]
- DC74_1255: integral membrane protein [K14340; EC 2.4.1.-]
- DC74_3691: integral membrane protein [K14340; EC 2.4.1.-]
- DC74_4455: hypothetical protein [K16937; EC 1.8.5.2]
- DC74_4948: integral membrane protein [K16937; EC 1.8.5.2]
- DC74_7901: peptidase C45, acyl-coenzyme A/6-aminopenicillanic acid acyl-transferase [K19200]
- DC74_7456: phosphoesterase [K21302; EC 3.1.3.64]
- DC74_1242: hypothetical protein [K21830; EC 3.1.3.75]
- DC74_2644: integral membrane protein [K27109; EC 7.1.1.9]

Name of this pathway: Metabolic pathways - Streptomyces noursei NK660
KEGG pathway salu01100

[Modules complete in this genome]
- Valine/isoleucine biosynthesis, pyruvate => valine / 2-oxobutanoate => isoleucine (M00019)
- Serine biosynthesis, glycerate-3P => serine (M00020)
- Shikimate pathway, phosphoenolpyruvate + erythrose-4P => chorismate (M00022)
- GABA (gamma-Aminobutyrate) shunt (M00027)
- C10-C20 isoprenoid biosynthesis, bacteria (M00364)
- C10-C20 isoprenoid biosynthesis, archaea (M00365)
- Histidine biosynthesis, PRPP => histidine (M00026)
- Ornithine biosynthesis, glutamate => ornithine (M00028)
- Methionine degradation (M00035)
- De novo purine biosynthesis, PRPP + glutamine => IMP (M00048)
- Adenine ribonucleotide biosynthesis, IMP => ADP,ATP (M00049)
- Guanine ribonucleotide biosynthesis, IMP => GDP,GTP (M00050)
- Pyrimidine ribonucleotide biosynthesis, UMP => UDP/UTP,CDP/CTP (M00052)
- Polyamine biosynthesis, arginine => ornithine => putrescine (M00134)
- Ectoine biosynthesis, aspartate => ectoine (M00033)
- Deoxyribonucleotide biosynthesis, ADP/GDP/CDP/UDP => dATP/dGTP/dCTP/dUTP (M00053)
- Leucine degradation, leucine => acetoacetate + acetyl-CoA (M00036)
- beta-Oxidation, acyl-CoA synthesis (M00086)
- Cysteine biosynthesis, homocysteine + serine => cysteine (M00338)
- NADH:quinone oxidoreductase, prokaryotes (M00144)
- Succinate dehydrogenase, prokaryotes (M00149)
- Citrate cycle, first carbon oxidation, oxaloacetate => 2-oxoglutarate (M00010)
- Citrate cycle, second carbon oxidation, 2-oxoglutarate => oxaloacetate (M00011)
- Glyoxylate cycle (M00012)
- Glycolysis, core module involving three-carbon compounds (M00002)
- Gluconeogenesis, oxaloacetate => fructose-6P (M00003)
- Pentose phosphate pathway (Pentose phosphate cycle) (M00004)
- PRPP biosynthesis, ribose-5P => PRPP (M00005)
- Pentose phosphate pathway, oxidative phase, glucose-6P => ribulose-5P (M00006)
- Glycolysis (Embden-Meyerhof pathway), glucose => pyruvate (M00001)
- NAD biosynthesis, aspartate => quinolinate => NAD (M00115)
- Pentose phosphate pathway, non-oxidative phase, fructose-6P => ribose-5P (M00007)
- Citrate cycle (TCA cycle, Krebs cycle) (M00009)
- Proline biosynthesis, glutamate => proline (M00015)
- Lysine biosynthesis, succinyl-DAP pathway, aspartate => lysine (M00016)
- Threonine biosynthesis, aspartate => homoserine => threonine (M00018)
- Coenzyme A biosynthesis, pantothenate => CoA (M00120)
- Heme biosynthesis, plants and bacteria, glutamate => heme (M00121)
- Cobalamin biosynthesis, cobyrinate a,c-diamide => cobalamin (M00122)
- Biotin biosynthesis, pimeloyl-ACP/CoA => biotin (M00123)
- C5 isoprenoid biosynthesis, non-mevalonate pathway (M00096)
- Propanoyl-CoA metabolism, propanoyl-CoA => succinyl-CoA (M00741)
- Assimilatory sulfate reduction, sulfate => H2S (M00176)
- Type II polyketide backbone biosynthesis, acyl-CoA + malonyl-CoA => polyketide (M00778)
- Purine degradation, xanthine => urea (M00546)
- Cytochrome bc1 complex respiratory unit (M00151)
- Cytochrome c oxidase, prokaryotes (M00155)
- Glycine cleavage system (M00621)
- Galactose degradation, Leloir pathway, galactose => alpha-D-glucose-1P (M00632)
- UDP-Gal biosynthesis, Gal => UDP-Gal (M00554)
- Dissimilatory nitrate reduction, nitrate => ammonia (M00530)
- Isoleucine biosynthesis, threonine => 2-oxobutanoate => isoleucine (M00570)
- F-type ATPase, prokaryotes and chloroplasts (M00157)
- Phosphate acetyltransferase-acetate kinase pathway, acetyl-CoA => acetate (M00579)
- Leucine biosynthesis, 2-oxoisovalerate => 2-oxoisocaproate (M00432)
- Fatty acid biosynthesis, elongation (M00083)
- CAM (Crassulacean acid metabolism), dark (M00168)
- Pyruvate oxidation, pyruvate => acetyl-CoA (M00307)
- beta-Oxidation (M00087)
- Phosphatidylethanolamine (PE) biosynthesis, PA => PS => PE (M00093)
- Arginine biosynthesis, ornithine => arginine (M00844)
- Siroheme biosynthesis, glutamyl-tRNA => siroheme (M00846)
- dTDP-L-Rha biosynthesis, Glc-1P => dTDP-L-Rha (M00793)
- Lipoic acid biosynthesis, plants and bacteria, octanoyl-ACP => dihydrolipoyl-E2/H (M00881)
- Pyrimidine deoxyribonucleotide biosynthesis, UDP => dTTP (M00938)
- Proline degradation, proline => glutamate (M00970)
- Proline metabolism (M00972)
- Guanine ribonucleotide degradation, GMP => Urate (M00959)
- Heme biosynthesis, bacteria, glutamyl-tRNA => coproporphyrin III => heme (M00926)
- UDP-GlcNAc biosynthesis, prokaryotes, Fru-6P => UDP-GlcNAc (M00909)
- Adenine ribonucleotide degradation, AMP => Urate (M00958)
- Pyridoxal phosphate biosynthesis, R5P + glyceraldehyde-3P + glutamine => pyridoxal-P (M00916)
- Menaquinone biosynthesis, futalosine pathway (M00930)
- UDP-MurNAc biosynthesis, Fru-6P => UDP-MurNAc (M00995)
- Ornithine-ammonia cycle (M00978)
- GDP-D-Rha4N biosynthesis, Fru-6P => GDP-D-Rha4N (M01006)
- Methylcitrate cycle (M00982)
- GDP-Man biosynthesis, Fru-6P => GDP-Man (M01000)
